Fructose and mannose metabolism in Clostridium citroniae WAL-17108
Subsystem of AGORA 1.03 Clostridium citroniae WAL-17108, a genome-scale metabolic model of Clostridium citroniae WAL-17108. It holds 16 reactions and 27 genes.

- D-Fructose 1-phosphate <-> Dihydroxyacetone phosphate + D-Glyceraldehyde in the cytosol. D-Fructose 1-Phosphate D-Glyceraldehyde-3-Phosphate-Lyase (EC 4.1.2.13), encoded by g.27477.CDS.4354 or g.27477.CDS.145 or g.27477.CDS.6154 or g.27477.CDS.2895 or g.27477.CDS.3741 or g.27477.CDS.1397 or g.27477.CDS.661 or g.27477.CDS.1907.
- L-Rhamnulose 1-phosphate <-> Dihydroxyacetone phosphate + (S)-lactaldehyde in the cytosol. Rhamnulose-1-phosphate aldolase (EC 4.1.2.19), encoded by g.27477.CDS.1127.
- ATP + D-Glyceraldehyde -> ADP + Glyceraldehyde 3-phosphate + H+ in the cytosol. Triokinase (EC 2.7.1.28), encoded by g.27477.CDS.3030.
- L-fucose <-> L-fuculose in the cytosol. L-fucose isomerase (EC 5.3.1.3), encoded by g.27477.CDS.2032.
- ATP + L-fucose -> ADP + L-Fucose 1-phosphate + H+ in the cytosol. Fucokinase (EC 2.7.1.52), encoded by g.27477.CDS.4740.
- ATP + D-Mannose -> ADP + H+ + D-Mannose 6-phosphate in the cytosol. Hexokinase (D-Mannose:ATP) (EC 2.7.1.1, 2.7.1.7), no gene assigned.
- D-Mannose 6-phosphate <-> D-Fructose 6-phosphate in the cytosol. Mannose-6-Phosphate Isomerase (EC 5.3.1.8), encoded by g.27477.CDS.5430 or g.27477.CDS.1355 or g.27477.CDS.5058 or g.27477.CDS.3970.
- D-Mannose 1-phosphate <-> D-Mannose 6-phosphate in the cytosol. Phosphomannomutase (EC 5.4.2.8), encoded by g.27477.CDS.5573.
- GDP + H+ + D-Mannose 1-phosphate -> GDP-alpha-D-mannose(2-) + phosphate in the cytosol. Mannose-1-Phosphate Guanylyltransferase (GDP) (EC 2.7.7.22), encoded by g.27477.CDS.5036 or g.27477.CDS.5036.
- GDP-alpha-D-mannose(2-) -> GDP-4-dehydro-6-deoxy-alpha-D-mannose(2-) + H2O in the cytosol. GDP-D-Mannose Dehydratase (EC 4.2.1.47), encoded by g.27477.CDS.5823.
- GDP-4-dehydro-6-deoxy-alpha-D-mannose(2-) + H+ + NADPH -> GDP-L-fucose(2-) + NADP+ in the cytosol. GDP-L-Fucose Synthase (EC 1.1.1.271), encoded by g.27477.CDS.5028.
- L-Rhamnose <-> L-Rhamnulose in the cytosol. L-rhamnose isomerase (EC 5.3.1.14), encoded by g.27477.CDS.1582 or g.27477.CDS.1582.
- ATP + L-Rhamnulose -> ADP + H+ + L-Rhamnulose 1-phosphate in the cytosol. rhamnulokinase (EC 2.7.1.5), encoded by g.27477.CDS.1918.
- NAD+ + D-glucitol -> D-Fructose + H+ + NADH in the cytosol. D-Sorbitol Dehydrogenase (D-Fructose Producing) (EC 1.1.1.14, 1.1.1.15), encoded by g.27477.CDS.347 or g.27477.CDS.3100.
- ATP + D-Fructose -> ADP + D-Fructose 6-phosphate + H+ in the cytosol. Hexokinase (D-Fructose:ATP) (EC 2.7.1.1, 2.7.1.4), encoded by g.27477.CDS.4263 or g.27477.CDS.3329.
- D-glucose <-> D-Fructose in the cytosol. xylose isomerase (EC 5.3.1.5), encoded by g.27477.CDS.6208.